Organism: Bos taurus
Category: Metabolic
Propagated by homology from PW041767

Description:
A triglyceride (TG, triacylglycerol, TAG, or triacylglyceride) is an ester derived from glycerol and three fatty acids. Triglycerides are the main constituents of body fat in humans and other animals, as well as vegetable fat. They are also present in the blood to enable the bidirectional transference of adipose fat and blood glucose from the liver, and are a major component of human skin oils. (Wikipedia) De novo biosynthesis of triglycerides is also known as the phosphatidic acid pathway, and it is mainly associated with the liver and adipose tissue. All membrane-localized enzymes are coloured dark green in the image. First, dihydroxyacetone phosphate (or glycerone phosphate) from glycolysis is used by the cytosolic enzyme glycerol-3-phosphate dehydrogenase [NAD(+)] to synthesize sn-glycerol 3-phosphate. Second, the mitochondrial outer membrane enzyme glycerol-3-phosphate acyltransferase esterifies an acyl-group to the sn-1 position of sn-glycerol 3-phosphate to form 1-acyl-sn-glycerol 3-phosphate (lysophosphatidic acid or LPA). The next three steps are localized to the endoplasmic reticulum membrane. The enzyme 1-acyl-sn-glycerol-3-phosphate acyltransferase converts LPA into phosphatidic acid (1,2-diacyl-sn-glycerol 3-phosphate) by esterifying an acyl-group to the sn-2 position of the glycerol backbone. Next, magnesium-dependent phosphatidate phosphatase catalyzes the conversion of phosphatidic acid into diacylglycerol. Last, the enzyme diacylglycerol O-acyltransferase synthesizes triacylglycerol from diacylglycerol and a fatty acyl-CoA.

Proteins:
Glycerol-3-phosphate dehydrogenase [NAD(+)], cytoplasmic (GPD1, Q5EA88)

Metabolites:
Coenzyme A; DG(i-21:0/16:0/0:0); Dihydroxyacetone phosphate; Glycerol 3-phosphate; Heneicosanoyl-CoA; Hydrogen Ion; Isoheneicosanoyl-CoA; LysoPA(i-21:0/0:0); NAD; NADH; PA(i-21:0/16:0); Phosphate; TG(i-21:0/16:0/21:0); Water

Reactions among these elements:
1. PA(i-21:0/16:0) + Water => DG(i-21:0/16:0/0:0) + Phosphate; catalysed by Phosphatidate phosphatase
2. DG(i-21:0/16:0/0:0) + Heneicosanoyl-CoA => TG(i-21:0/16:0/21:0) + Coenzyme A; catalysed by Diacylglycerol O-acyltransferase
3. Dihydroxyacetone phosphate + NADH => Glycerol 3-phosphate + NAD; catalysed by Glycerol-3-phosphate dehydrogenase [NAD(+)], cytoplasmic (GPD1)
4. Isoheneicosanoyl-CoA + Glycerol 3-phosphate => Coenzyme A + LysoPA(i-21:0/0:0); catalysed by Glycerol-3-phosphate acyltransferase (GNPAT)

Pathway: De Novo Triacylglycerol Biosynthesis TG(i-21:0/16:0/21:0) (PW166129)